KBase model GCF_000203855.3: Pyrimidine metabolism
Organism: Lactiplantibacillus plantarum WCFS1
49 reactions and 35 genes.
The model file names no subsystems; reactions are grouped by the subsystem or pathway that their identifiers have in BiGG, VMH, KEGG or MetaCyc, so a group may be only a fragment of its pathway.

- ATP + CMP + H+ ⇌ ADP + CDP in the cytosol. ATP:CMP phosphotransferase (EC 2.7.4.14, 2.7.4.25), encoded by lp_1883.
- CDP + trdrd → H2O + dCDP + trdox in the cytosol. 2'-Deoxycytidine diphosphate:oxidized-thioredoxin 2'-oxidoreductase (EC 1.17.4.1), encoded by lp_0693 and lp_0692 and lp_2673.
- ATP + dCDP ⇌ ADP + dCTP in the cytosol. ATP:dCDP phosphotransferase (EC 2.7.4.6), encoded by lp_0242.
- dCTP + Cytidine ⇌ CMP + H+ + dCDP in the cytosol. dCTP:cytidine 5'-phosphotransferase (EC 2.7.1.48), encoded by lp_1562.
- ATP + H+ + dCMP ⇌ ADP + dCDP in the cytosol. ATP:dCMP phosphotransferase (EC 2.7.4.14, 2.7.4.25), encoded by lp_1883.
- Uridine + dCTP ⇌ H+ + UMP + dCDP in the cytosol. dCTP:uridine 5'-phosphotransferase (EC 2.7.1.48), encoded by lp_1562.
- dATP + Uridine ⇌ H+ + UMP + dADP in the cytosol. dATP:uridine 5'-phosphotransferase (EC 2.7.1.48), encoded by lp_1562.
- Uridine + TTP ⇌ H+ + UMP + dTDP in the cytosol. dTTP:uridine 5'-phosphotransferase (EC 2.7.1.48), encoded by lp_1562.
- UTP + Uridine ⇌ UDP + H+ + UMP in the cytosol. UTP:uridine 5'-phosphotransferase (EC 2.7.1.48), encoded by lp_1562.
- dGTP + Uridine ⇌ H+ + UMP + dGDP in the cytosol. dGTP:uridine 5'-phosphotransferase (EC 2.7.1.48), encoded by lp_1562.
- GTP + Uridine ⇌ GDP + H+ + UMP in the cytosol. GTP:uridine 5'-phosphotransferase (EC 2.7.1.48), encoded by lp_1562.
- ATP + Uridine ⇌ ADP + H+ + UMP in the cytosol. ATP:uridine 5'-phosphotransferase (EC 2.7.1.48), encoded by lp_1562.
- Uridine + dUTP ⇌ H+ + UMP + dUDP in the cytosol. dUTP:uridine 5'-phosphotransferase (EC 2.7.1.48), encoded by lp_1562.
- ITP + Uridine ⇌ H+ + IDP + UMP in the cytosol. ITP:uridine 5'-phosphotransferase (EC 2.7.1.48), encoded by lp_1562.
- ITP + Cytidine ⇌ CMP + H+ + IDP in the cytosol. ITP:cytidine 5'-phosphotransferase (EC 2.7.1.48), encoded by lp_1883.
- ATP + H+ + UMP → ADP + UDP in the cytosol. ATP:UMP phosphotransferase (EC 2.7.4.14, 2.7.4.22, 2.7.4.4), no gene assigned.
- dUTP + Cytidine ⇌ CMP + H+ + dUDP in the cytosol. dUTP:cytidine 5'-phosphotransferase (EC 2.7.1.48), encoded by lp_1562.
- ATP + dUDP ⇌ ADP + dUTP in the cytosol. ATP:dUDP phosphotransferase (EC 2.7.4.6), encoded by lp_0242.
- H2O + dUTP → PPi + 2 H+ + dUMP in the cytosol. dUTP nucleotidohydrolase (EC 3.6.1.19, 3.6.1.23), encoded by lp_0604.
- ATP + Deoxyuridine ⇌ ADP + H+ + dUMP in the cytosol. ATP:deoxyuridine 5'-phosphotransferase (EC 2.7.1.21), encoded by lp_2379.
- 5-10-Methylenetetrahydrofolate + dUMP → dTMP + Dihydrofolate in the cytosol. 5,10-Methylenetetrahydrofolate:dUMP C-methyltransferase (EC 2.1.1.45), encoded by lp_1870.
- ATP + Thymidine ⇌ ADP + H+ + dTMP in the cytosol. ATP:thymidine 5'-phosphotransferase (EC 2.7.1.21), encoded by lp_2379.
- ATP + H+ + dTMP ⇌ ADP + dTDP in the cytosol. ATP:dTMP phosphotransferase (EC 2.7.4.12, 2.7.4.13, 2.7.4.9), encoded by lp_0703.
- TTP + Cytidine ⇌ CMP + H+ + dTDP in the cytosol. dTTP:cytidine 5'-phosphotransferase (EC 2.7.1.48), encoded by lp_1562.
- ATP + dTDP ⇌ ADP + TTP in the cytosol. ATP:dTDP phosphotransferase (EC 2.7.4.6), encoded by lp_0242.
- dGTP + Cytidine ⇌ CMP + H+ + dGDP in the cytosol. dGTP:cytidine 5'-phosphotransferase (EC 2.7.1.48), encoded by lp_1562.
- dATP + Cytidine ⇌ CMP + H+ + dADP in the cytosol. dATP:cytidine 5'-phosphotransferase (EC 2.7.1.48), encoded by lp_1562.
- NADPH + H+ + trdox ⇌ NADP + trdrd in the cytosol. NADPH:oxidized-thioredoxin oxidoreductase (EC 1.6.4.5, 1.8.1.9), encoded by lp_2585 and lp_0761.
- CTP + trdrd → H2O + dCTP + trdox in the cytosol. 2'-Deoxyuridine 5'-triphosphate:oxydized-thioredoxin 2'-oxidoreductase (EC 1.17.4.2), encoded by lp_2932.
- UTP + trdrd → H2O + dUTP + trdox in the cytosol. 2'-Deoxyuridine 5'-triphosphate:oxydized-thioredoxin 2'-oxidoreductase (EC 1.17.4.2), encoded by lp_2932.
- UDP + trdrd → H2O + dUDP + trdox in the cytosol. 2'-Deoxyuridine 5'-diphosphate:oxidized-thioredoxin 2'-oxidoreductase (EC 1.17.4.1), encoded by lp_0693 and lp_0692 and lp_2673.
- ATP + CDP ⇌ ADP + CTP in the cytosol. ATP:CDP phosphotransferase (EC 2.7.4.6), encoded by lp_0242.
- ATP + NH3 + UTP ⇌ ADP + Phosphate + CTP + 2 H+ in the cytosol. UTP:ammonia ligase(ADP-forming) (EC 6.3.4.2), encoded by lp_0481.
- H2O + H+ + dCMP → NH3 + dUMP in the cytosol. dCMP aminohydrolase (EC 3.5.4.12), encoded by lp_2130.
- PRPP + Orotate → PPi + H+ + Orotidylic acid in the cytosol. Orotidine-5'-phosphate:diphosphate phospho-alpha-D-ribosyl-transferase (EC 2.4.2.10), encoded by lp_2697.
- H+ + Orotidylic acid → CO2 + UMP in the cytosol. orotidine-5'-phosphate carboxy-lyase (UMP-forming) (EC 4.1.1.23), encoded by lp_2698.
- H2O + S-Dihydroorotate ⇌ H+ + N-Carbamoyl-L-aspartate in the cytosol. (S)-Dihydroorotate amidohydrolase (EC 3.5.2.3), encoded by lp_2702.
- GTP + Cytidine ⇌ GDP + CMP + H+ in the cytosol. GTP:cytidine 5'-phosphotransferase (EC 2.7.1.-, 2.7.1.48), encoded by lp_1562.
- H2O + 2',3'-Cyclic CMP → H+ + 3'-CMP in the cytosol. 2',3'-Cyclic CMP 3'-nucleotidohydrolase (EC 3.1.4.16), encoded by lp_3400.
- H2O + 2',3'-Cyclic UMP → H+ + 3'-UMP in the cytosol. 2',3'-Cyclic UMP 3'-nucleotidohydrolase (EC 3.1.4.16), encoded by lp_3400.
- H2O + 2 ATP + L-Glutamine + H2CO3 → 2 ADP + Phosphate + L-Glutamate + 2 H+ + Carbamoylphosphate in the cytosol. hydrogen-carbonate:L-glutamine amido-ligase (ADP-forming, carbamate-phosphorylating) (EC 6.3.5.5), encoded by lp_1784 and lp_1783 and lp_2700 and lp_2701 and lp_0526 and lp_0527.
- L-Aspartate + Carbamoylphosphate → Phosphate + H+ + N-Carbamoyl-L-aspartate in the cytosol. Carbamoyl-phosphate:L-aspartate carbamoyltransferase (EC 2.1.3.2), encoded by lp_2703.
- ATP + Cytidine ⇌ ADP + CMP + H+ in the cytosol. ATP:cytidine 5'-phosphotransferase (EC 2.7.1.-, 2.7.1.213, 2.7.1.48), encoded by lp_1562.
- Phosphate + Uridine ⇌ Uracil + Ribose 1-phosphate in the cytosol. Uridine:phosphate alpha-D-ribosyltransferase (EC 2.4.2.2, 2.4.2.3), encoded by lp_0125.
- Uracil + ribose-5-phosphate → H2O + Pseudouridine 5'-phosphate in the cytosol. uracil hydro-lyase (adding D-ribose 5-phosphate;pseudouridine-5'-phosphate-forming) (EC 3.2.-.-, 4.2.1.70), encoded by (lp_1076 and lp_2032) or (lp_1888 and lp_1781 and lp_1319).
- Uracil + PRPP → PPi + H+ + UMP in the cytosol. UMP:diphosphate phospho-alpha-D-ribosyltransferase (EC 2.4.2.9), encoded by lp_2374 and lp_2704 and lp_1782.
- ATP + UDP ⇌ ADP + UTP in the cytosol. ATP:UDP phosphotransferase (EC 2.7.4.6), encoded by lp_0242.
- H2O + ATP + L-Glutamine + UTP → ADP + Phosphate + L-Glutamate + CTP + 2 H+ in the cytosol. UTP:L-glutamine amido-ligase (ADP-forming) (EC 6.3.4.2), encoded by lp_0481.
- UTP + Cytidine ⇌ UDP + CMP + H+ in the cytosol. UTP:cytidine 5'-phosphotransferase (EC 2.7.1.48), encoded by lp_1562.